De Novo Triacylglycerol Biosynthesis TG(i-21:0/i-12:0/i-17:0) (SMP0104118, PW105158)

Organism: Mus musculus
Category: Metabolic

Description:
A triglyceride (TG, triacylglycerol, TAG, or triacylglyceride) is an ester derived from glycerol and three fatty acids. Triglycerides are the main constituents of body fat in humans and other animals, as well as vegetable fat. They are also present in the blood to enable the bidirectional transference of adipose fat and blood glucose from the liver, and are a major component of human skin oils (Wikipedia). De novo biosynthesis of triglycerides is also known as the phosphatidic acid pathway, and it is mainly associated with the liver and adipose tissue. All membrane-localized enzymes are coloured dark green in the image. First, dihydroxyacetone phosphate (or glycerone phosphate) from glycolysis is used by the cytosolic enzyme glycerol-3-phosphate dehydrogenase [NAD(+)] to synthesize sn-glycerol 3-phosphate. Second, the mitochondrial outer membrane enzyme glycerol-3-phosphate acyltransferase esterifies an acyl-group to the sn-1 position of sn-glycerol 3-phosphate to form 1-acyl-sn-glycerol 3-phosphate (lysophosphatidic acid or LPA). The next three steps are localized to the endoplasmic reticulum membrane. The enzyme 1-acyl-sn-glycerol-3-phosphate acyltransferase converts LPA into phosphatidic acid (1,2-diacyl-sn-glycerol 3-phosphate) by esterifying an acyl-group to the sn-2 position of the glycerol backbone. Next, magnesium-dependent phosphatidate phosphatase catalyzes the conversion of phosphatidic acid into diacylglycerol. Last, the enzyme diacylglycerol O-acyltransferase synthesizes triacylglycerol from diacylglycerol and a fatty acyl-CoA.

Reactions:
1. NADH + Dihydroxyacetone phosphate + Hydrogen Ion => NAD + Glycerol 3-phosphate; catalysed by Glycerol-3-phosphate dehydrogenase [NAD(+)], cytoplasmic (Gpd1)
2. Isoheneicosanoyl-CoA + Glycerol 3-phosphate => Coenzyme A + LPA(i-21:0/0:0); catalysed by Glycerol-3-phosphate acyltransferase 1, mitochondrial (Gpam)
3. Transport: LPA(i-21:0/0:0) [Mitochondrial Outer Membrane] => LPA(i-21:0/0:0) [Endoplasmic Reticulum Membrane]
4. Isododecanoyl-CoA + LPA(i-21:0/0:0) => Coenzyme A + PA(i-21:0/i-12:0); catalysed by 1-acyl-sn-glycerol-3-phosphate acyltransferase beta (Agpat2)
5. Water + PA(i-21:0/i-12:0) => DG(i-21:0/i-12:0/0:0) + Phosphate; catalysed by Phosphatidate phosphatase LPIN1 (Lpin1)
6. DG(i-21:0/i-12:0/0:0) + Isoheptadecanoyl-CoA => Coenzyme A + TG(i-21:0/i-12:0/i-17:0); catalysed by Diacylglycerol O-acyltransferase 1 (Dgat1)

Linked pathways:
Glycolysis via Dihydroxyacetone phosphate

Proteins:
Diacylglycerol O-acyltransferase 1 (Dgat1, Q9Z2A7); Glycerol-3-phosphate acyltransferase 1, mitochondrial (Gpam, Q61586); Phosphatidate phosphatase LPIN1 (Lpin1, Q91ZP3); 1-acyl-sn-glycerol-3-phosphate acyltransferase beta (Agpat2, Q8K3K7); Glycerol-3-phosphate dehydrogenase [NAD(+)], cytoplasmic (Gpd1, P13707)

Metabolites:
Coenzyme A; DG(i-21:0/i-12:0/0:0); Dihydroxyacetone phosphate; Glycerol 3-phosphate; Hydrogen Ion; Isododecanoyl-CoA; Isoheneicosanoyl-CoA; Isoheptadecanoyl-CoA; LPA(i-21:0/0:0); NAD; NADH; PA(i-21:0/i-12:0); Phosphate; TG(i-21:0/i-12:0/i-17:0); Water